824.5 (emmamglass/PATHGENN): Reactions with no subsystem
Organism: Campylobacter gracilis
82 reactions and 84 genes.
Gene identifiers with a prefix, such as cgra:CGRAC_1077, appear to be sequence matches in KEGG and can belong to other species.

- 2-Oxobutyrate + 2-Hydroxyethyl-ThPP <=> 2-Aceto-2-hydroxybutanoate + TPP in the cytosol. (S)-2-Aceto-2-hydroxybutanoate pyruvate-lyase (carboxylating) (EC 2.2.1.6), encoded by cgra:CGRAC_1077 or cgra:CGRAC_1923 or cgra:CGRAC_1076.
- 2-Hydroxyethyl-ThPP + Pyruvate <=> TPP + (2S)-2-hydroxy-2-methyl-3-oxobutanoate in the cytosol. (S)-2-Acetolactate pyruvate-lyase (carboxylating) (EC 2.2.1.6), encoded by cgra:CGRAC_1077 or cgra:CGRAC_1923 or cgra:CGRAC_1076.
- Pyruvate + 2-Hydroxyethyl-ThPP <=> TPP + ALCTT in the cytosol. 2-Acetolactate pyruvate-lyase (carboxylating) (EC 2.2.1.6), encoded by cgra:CGRAC_1077 or cgra:CGRAC_1923 or cgra:CGRAC_1076.
- H2S2O3 + O-Acetyl-L-serine + trdrd <=> Acetate + Sulfite + trdox + H+ + L-Cysteine in the cytosol. O3-Acetyl-L-serine acetate-lyase (adding hydrogen sulfide) (EC 2.5.1.47, 2.5.1.49), encoded by cgra:CGRAC_1092 or cgra:CGRAC_1090.
- NADP + 3 H2O + H2S <=> NADPH + 5 H+ + Sulfite in the cytosol. Hydrogen Sulfide Nadp Oxidoreductase, encoded by fjg:BB050_03381 or ccoc:CCON33237_1784 or ccv:CCV52592_2094 or mit:OCO_19850.
- 0.5 L-Alanine + 0.25 L-Arginine + 0.5 L-Asparagine + 0.5 L-Aspartate + 0.05 L-Cysteine + 0.25 L-Glutamine + 0.5 L-Glutamate + 0.5 Glycine + 0.05 L-Histidine + 0.5 L-Isoleucine + 0.5 L-Leucine + 0.5 L-Lysine + 0.25 L-Methionine + 0.5 L-Phenylalanine + 0.25 L-Proline + 0.5 L-Serine + 0.5 L-Threonine + 0.05 L-Tryptophan + 0.25 L-Tyrosine + 0.5 L-Valine + H2O + 20 ATP => Protein biosynthesis + 20 ADP + 20 Phosphate in the cytosol. Protein biosynthesis, no gene assigned.
- 0.4 Protein biosynthesis + 0.15 RNA transcription + 0.05 DNA replication + 0.05 Lipid + 0.2 Cofactor Pool + 20 H2O + 20 ATP => Biomass + 20 ADP + 20 Phosphate in the cytosol. Biomass Reaction, no gene assigned.
- Monocarboxylic acid amide + H2O <=> Carboxylic acid + NH3 in the cytosol. Monocarboxylic acid amide amidohydrolase (EC 3.5.1.4), encoded by vei:Veis_0353 or lagg:B0E33_10030.
- 2 Reducedferredoxin + 2 H+ <=> 2 Oxidizedferredoxin + H2 in the cytosol. (FeFe)-hydrogenase (EC 1.12.7.2, 1.12.99.-), encoded by emi:Emin_1130 or thg:TCELL_1277 or barc:AOA65_1904 or mfo:Metfor_0144 or gem:GM21_1074 or rrf:F11_01620.
- CO2 + H+ + Succinyl-CoA + Reducedferredoxin <=> CoA + 2-Oxoglutarate + Oxidizedferredoxin in the cytosol. 2-oxoglutarate synthase (EC 1.2.7.3), encoded by cgra:CGRAC_1128 or cgra:CGRAC_1129 or cgra:CGRAC_1131 or cgra:CGRAC_1130.
- 3-Methyl-2-oxobutanoate + Lipoamide + H+ => S-(2-Methylpropionyl)-dihydrolipoamide + CO2 in the cytosol. 3-Methyl-2-Oxobutanoate:Lipoamide Oxidoreductase(Decarboxylating And Acceptor-2-Methylpropanoylating) (EC 1.2.4.4), encoded by nba:CUN60_05185.
- 2-Oxo-3-methylvalerate + H+ + Lipoamide <=> S-(2-Methylbutanoyl)-dihydrolipoamide + CO2 in the cytosol. 2-oxoisovalerate dehydrogenase, putative / 3-methyl-2-oxobutanoate dehydrogenase, putative / branched-chain alpha-keto acid dehydrogenase E1 alpha subunit, putative (EC 1.2.4.4), encoded by nba:CUN60_05185.
- NAD + 4-(Phosphonooxy)-threonine => NADH + CO2 + 3-Amino-2-oxopropyl phosphate in the cytosol. 4-(phosphonooxy)threonine:NAD oxidoreductase (EC 1.1.1.262), encoded by rhj:HZY79_12550.
- Adenosine 3-5-bisphosphate + H2O => Phosphate + AMP in the cytosol. 3'(2'),5'-BISPHOSPHATE-NUCLEOTIDASE-RXN (EC 3.1.3.7), encoded by kst:KSMBR1_2007 or dal:Dalk_2742 or csto:CGC58_10835 or cgra:CGRAC_0119.
- [Protein]-L-serine + UDP-N-acetylglucosamine <=> [Protein]-3-O-(N-acetyl-D-glucosaminyl)-L-serine + UDP in the cytosol. UDP-N-acetyl-D-glucosamine:protein-O-beta-N-acetyl-D-glucosaminyl transferase (EC 2.4.1.255), encoded by cyp:PCC8801_3267.
- 2 GTP <=> cdiGMP + 2 PPi + 2 H+ in the cytosol. Pled (EC 2.7.7.65), encoded by mbak:MSBR3_0584 or tav:G4V39_10900 or kst:KSMBR1_1896 or cale:FDN13_13375 or ade:Adeh_0571 or paco:AACT_2886 or gtl:EP073_00665 or daf:Desaf_1648 or mpz:Marpi_0688 or nam:NAMH_1049 or drm:Dred_1554 or nmu:Nmul_A2693 or esj:SJ05684_c09600.
- H2O + cdiGMP <=> 5'-Phosphoguanylyl(3'->5')guanosine + H+ in the cytosol. Phosphodiesterase (Misleading) (EC 3.1.4.52), encoded by eco:b0315.
- tRNA uridine + C15812 + ATP <=> tRNA containing s2U + C15811 + PPi + AMP in the cytosol. [enzyme]-S-sulfanylcysteine:tRNA-uridine sulfurtransferase(ATP-hydrolysing) (EC 2.8.1.4), encoded by rub:GBA63_09860 or cgra:CGRAC_1956 or cgra:CGRAC_0128.
- Vitamin K + NADH + H+ <=> Reduced Vitamin K + NAD in the cytosol. NADH:(quinone-acceptor) oxidoreductase (EC 1.6.5.2), encoded by bcz:BCE33L3128 or slx:SLAV_37860 or rsh:Rsph17029_3750.
- H+ + 5 PRPP + 3 Quinolinate => 13 CO + 3 Nicotinate ribonucleotide + 6 PPi in the cytosol. Nicotinate Nucleotide Pyrophosphate Phosphoribosyltransferase Carboxylating, encoded by mls:MSLAZ_0230.
- H2O + 2 NAD + L-Histidinol <=> 2 NADH + 3 H+ + L-Histidine in the cytosol. Histidinol dehydrogenase (EC 1.1.1.23), encoded by cgra:CGRAC_0931.
- Selenomethionine + H2O + ATP <=> Se-Adenosylselenomethionine + Phosphate + PPi + H+ in the cytosol. Atp:L-Selenomethione S-Adenosyltransferase (EC 2.5.1.6), encoded by cgra:CGRAC_0948.
- ATP + Adenylylselenate <=> 3'-Phosphoadenylylselenate + ADP + H+ in the cytosol. ATP:adenylylsulfate 3'-phosphotransferase (EC 2.7.1.25), encoded by bra:BRADO1063 or kre:GWK63_08770 or rpe:RPE_1761 or pmob:HG718_01310.
- N-Acetyl-beta-D-glucosamine + ATP <=> 2-acetamido-2-deoxy-1-O-phosphonato-alpha-D-glucopyranose + ADP + H+ in the cytosol. ATP:N-acetyl-D-glucosamine 1-phosphotransferase (EC 2.7.1.162), encoded by niy:FQ775_03470.
- Plastoquinol-9 + 2 Oxidized plastocyanin <=> Plastoquinone A + 2 Reduced plastocyanin + 2 H+ in the cytosol. Plastoquinol:oxidized-plastocyanin oxidoreductase (EC 1.10.9.1), encoded by gur:Gura_2379.
- Plastoquinol-1 + 2 Oxidized plastocyanin <=> Plastoquinone-1 + 2 H+ + 2 Reduced plastocyanin in the cytosol. Plastoquinol:oxidized-plastocyanin oxidoreductase (EC 1.10.9.1), encoded by gur:Gura_2379.
- Acyl-[acyl-carrier protein] + NADP <=> trans-2,3-Dehydroacyl-[acyl-carrier protein] + NADPH + H+ in the cytosol. 1.3.1.10-RXN (EC 1.3.1.104, 1.3.1.39), encoded by cgra:CGRAC_1502.
- UDP-L-arabinofuranose <=> UDP-L-arabinose in the cytosol. Os03g0599800 protein (EC 5.4.99.30), encoded by bfz:BAU07_07475.
- 2-Propyn-1-al + H2O + NAD <=> Propynoate + NADH + 2 H+ in the cytosol. 2-Propyn-1-al:NAD+ oxidoreductase (EC 1.2.1.3), encoded by cgra:CGRAC_0397.
- 3alpha,7alpha-Dihydroxy-5beta-cholestan-26-al + H2O + NAD <=> 3alpha,7alpha-Dihydroxy-5beta-cholestanate + NADH + 2 H+ in the cytosol. 3alpha,7alpha-Dihydroxy-5beta-cholestan-26-al:NAD+ oxidoreductase (EC 1.2.1.3), encoded by cgra:CGRAC_0397.
- (2Z,6Z,10Z,14Z,18Z,22Z,26Z,30Z,34E,38E)-3,7,11,15,19,23,27,31,35,39,43-undecamethyltetratetraconta-2,6,10,14,18,22,26,30,34,38,42-undecaen-1-yl phosphate + UDP-glucose <=> alpha-D-Glucopyranosyl-diphospho-ditrans,octacis-undecaprenol + UMP in the cytosol. UDP-glucose:ditrans,octacis-undecaprenyl-phosphate glucose phosphotransferase (EC 2.7.8.31), encoded by bic:LMTR13_09660 or bbt:BBta_1068.
- Methanol + H2O2 => Formaldehyde + 2 H2O in the cytosol. Methanol Hydrogen Peroxide Oxidoreductase (EC 1.11.1.21, 1.11.1.6, 1.11.1.7), encoded by cgra:CGRAC_0803.
- N-Acetylmuramoyl-Ala + H2O <=> N-Acetyl-D-muramoate + L-Alanine in the cytosol. N-Acetylmuramoyl-Ala amidohydrolase (EC 3.5.1.28), encoded by marm:YQ22_15780 or cgra:CGRAC_0707.
- Base Q + tRNA guanine <=> tRNA queuine + Guanine in the cytosol. tRNA-guanine:queuine tRNA-ribosyltransferase (EC 2.4.2.29), encoded by cgra:CGRAC_1018 or psf:PSE_3210.
- Cobalt-precorrin 6B + 2 S-Adenosyl-L-methionine <=> Cobalt-precorrin 8 + CO2 + 2 S-Adenosyl-homocysteine + H+ in the cytosol. precorrin-6Y C5,15-methyltransferase (decarboxylating) (EC 2.1.1.132), encoded by mbn:Mboo_1230.
- Citrate <=> Isocitrate in the cytosol. Aconitate Hydratase, Glyoxysome (EC 4.2.1.3), encoded by hyf:DTO96_101282.
- 2-Dehydro-D-galactonate + NADP <=> 2,5-diketo-D-gluconate + NADPH + H+ in the cytosol. 2-dehydro-L-idonate:NADP+ 5-oxidoreductase (EC 1.1.1.274), encoded by cgra:CGRAC_2073 or cgra:CGRAC_0154.
- tRNA with a 3' cytidine + CTP <=> tRNA with a 3' CC + PPi + H+ in the cytosol. CTP:tRNA cytidylyltransferase (EC 2.7.7.72), encoded by cgra:CGRAC_1335.
- tRNA with a 3' CC + ATP <=> tRNA with a 3' CCA end + PPi + H+ in the cytosol. ATP:tRNA adenylyltransferase (EC 2.7.7.72), encoded by cgra:CGRAC_1335.
- dTDPglucose <=> dTDP-galactose in the cytosol. dTDPglucose 4-epimerase (EC 5.1.3.2), encoded by cgra:CGRAC_1498 or sua:Saut_1501.
- 37 1-4-Dihydroxy-2-naphthoate + 14 Farnesylfarnesylgeraniol <=> 27 CO2 + 14 PPi + 135 H+ + 47 2dmmq7 in the cytosol. R05617_c, encoded by cgra:CGRAC_2063.
- NADH + H+ + Oxidized glutathione <=> NAD + 2 GSH in the cytosol. glutathione-disulfide reductase (EC 1.8.1.7), encoded by llm:llmg_2331.
- O2 + L-Malate => H2O2 + Oxaloacetate in the cytosol. Malate Oxidase (EC 1.1.3.3), encoded by cha:CHAB381_1634.
- H2O + ATP + CO2 + AIR => ADP + Phosphate + 2 H+ + 5'-Phosphoribosyl-4-carboxy-5-aminoimidazole in the cytosol. phosphoribosylaminoimidazole carboxylase (ATP-dependent), no gene assigned.
- H+ + Glycerol-3-phosphate + Palmitoyl-CoA => 1-hexadecanoyl-sn-glycerol 3-phosphate + CoA in the cytosol. Glycerol-3-Phosphate: Acyl-Coa Acyltransferase (16:0) (EC 2.3.1.15), no gene assigned.
- Palmitoyl-ACP + 1-hexadecanoyl-sn-glycerol 3-phosphate + H+ => 1,2-dihexadecanoyl-sn-glycerol 3-phosphate + ACP in the cytosol. 1-hexadecanoyl-sn-glycerol 3-phosphate O-acyltransferase (n-C16:0) (EC 2.3.1.51), no gene assigned.
- 1,2-dihexadecanoyl-sn-glycerol 3-phosphate + CTP => CDP-1,2-dihexadecanoylglycerol + PPi + H+ in the cytosol. CDP-diacylglycerol synthetase (n-C16:0) (EC 2.7.7.41), no gene assigned.
- Glycerol-3-phosphate + CDP-1,2-dihexadecanoylglycerol => Phosphatidylglycerophosphate dihexadecanoyl + CMP in the cytosol. Phosphatidylglycerol synthase (n-C16:0) (EC 2.7.8.5), no gene assigned.
- 0.005 Phosphatidylglycerophosphate ditetradecanoyl + 0.005 Phosphatidylglycerol dioctadecanoyl + 0.005 Diglucosyl-1,2 dipalmitoylglycerol + 0.005 Monoglucosyl-1,2 dipalmitoylglycerol + 0.005 Phosphatidylglycerophosphate dihexadecanoyl + 0.005 Diglucosyl-1,2 dimyristoylglycerol + 0.005 Monoglucosyl-1,2 dimyristoylglycerol => Lipid in the cytosol. Lipid composition, no gene assigned.
- H2O + 1,2-dihexadecanoyl-sn-glycerol 3-phosphate => Phosphate + H+ + 1,2-Diacyl-sn-glycerol dihexadecanoyl in the cytosol. Phosphatidate phosphatase (n-C16:0) (EC 3.1.3.4), no gene assigned.
- 1,2-Diacyl-sn-glycerol dihexadecanoyl + UDP-glucose => UDP + Monoglucosyl-1,2 dipalmitoylglycerol in the cytosol. palmitoyl-UDP-glucosyltransferase (monoglucosyl), no gene assigned.
- UDP-glucose + Monoglucosyl-1,2 dipalmitoylglycerol => UDP + Diglucosyl-1,2 dipalmitoylglycerol in the cytosol. palmitoyl-UDP-glucosyltransferase (diglucosyl), no gene assigned.
- 16 NADPH + 15 H+ + Acetoacetyl-ACP + 7 Malonyl-acyl-carrierprotein- => Octadecanoyl-ACP + 8 H2O + 16 NADP + 7 CO2 + 7 ACP in the cytosol. Fatty Acid Biosynthesis (N-C18:0), no gene assigned.
- 1-octadecanoyl-sn-glycerol 3-phosphate + 2 H+ + Octadecanoyl-ACP => 1,2-dioctadecanoyl-sn-glycerol 3-phosphate + ACP in the cytosol. 1-octadecanoyl-sn-glycerol 3-phosphate O-acyltransferase (n-C18:0) (EC 2.3.1.51), no gene assigned.
- CTP + 1,2-dioctadecanoyl-sn-glycerol 3-phosphate => PPi + H+ + CDP-1,2-dioctadecanoylglycerol in the cytosol. CDP-diacylglycerol synthetase (n-C18:0) (EC 2.7.7.41), no gene assigned.
- CDP-1,2-dioctadecanoylglycerol + Glycerol-3-phosphate => Phosphatidylglycerophosphate dioctadecanoyl + CMP in the cytosol. Phosphatidylglycerol synthase (n-C18:0) (EC 2.7.8.5), no gene assigned.
- H2O + Phosphatidylglycerophosphate dioctadecanoyl => Phosphate + H+ + Phosphatidylglycerol dioctadecanoyl in the cytosol. phosphatidylglycerol phosphate phosphatase (n-C18:0) (EC 3.1.3.27), no gene assigned.
- H+ + Glycerol-3-phosphate + Octadecanoyl-ACP => ACP + 1-octadecanoyl-sn-glycerol 3-phosphate in the cytosol. glycerol-3-phosphate acyltransferase (C18:0) (EC 2.3.1.15), no gene assigned.
- 0.5 CTP + 0.5 UTP + 2 ATP + 0.5 GTP + H2O => RNA transcription + 2 ADP + 2 Phosphate + PPi in the cytosol. RNA transcription, no gene assigned.
- L-Glutamine + Chorismate => Pyruvate + L-Glutamate + H+ + ABEE in the cytosol. para-aminobenzoate synthetase component II, no gene assigned.
- 8 ATP + 8 NADPH + 8 L-Glutamate => 8 NADP + 8 PPi + 8 AMP + 8 L-Glutamate1-semialdehyde in the cytosol. Glutamyl-tRNA Reductase (EC 1.2.1.70, 6.1.1.17), no gene assigned.
- 0.005 Ca2+ + 0.005 BIOT + 0.005 PAN + 0.005 Pyridoxol + 0.005 Folate + 0.005 Nicotinamide + 0.005 ABEE + 0.005 Riboflavin + 0.005 Thiamin + 0.005 Co2+ + 0.005 Mn2+ + 0.005 Mg + 0.005 Na+ + 0.005 Fe2+ + 0.005 K+ + 0.005 Cl- + 0.005 Acetyl-CoA + 0.0005 CoA + 0.0005 FAD + 0.005 NAD + 0.005 NADH + 0.005 NADP + 0.005 NADPH + 0.005 ATP + 0.005 ADP + 0.5 Phosphate + 0.005 PPi + 0.005 GTP + 0.005 GDP => Cofactor Pool in the cytosol. Cofactor Pool, no gene assigned.
- 3 H2O + 3 NADPH + Selenide => 3 NADP + 10 H+ + Selenite in the cytosol. Hydrogen selenide:NADP+ oxidoreductase (EC 1.8.1.2), no gene assigned.
- 14 NADPH + 13 H+ + Acetoacetyl-ACP + 6 Malonyl-acyl-carrierprotein- => 7 H2O + 14 NADP + 6 CO2 + 6 ACP + Palmitoyl-ACP in the cytosol. Fatty acid biosynthesis (n-C16:0), no gene assigned.
- O2 + 4 Quinol => 4 (4-hydroxyphenyl)oxidanyl + 2 H2O in the cytosol. P-Diphenol Oxidase (EC 1.10.3.2), no gene assigned.
- Glycerol-3-phosphate + Myristoyl-ACP => ACP + 1-tetradecanoyl-sn-glycerol 3-phosphate in the cytosol. glycerol-3-phosphate acyltransferase (C14:0) (EC 2.3.1.15), no gene assigned.
- 1-tetradecanoyl-sn-glycerol 3-phosphate + H+ + Myristoyl-ACP => 1,2-ditetradecanoyl-sn-glycerol 3-phosphate + ACP in the cytosol. 1-tetradecanoyl-sn-glycerol 3-phosphate O-acyltransferase (n-C14:0) (EC 2.3.1.51), no gene assigned.
- CTP + 1,2-ditetradecanoyl-sn-glycerol 3-phosphate => CDP-1,2-ditetradecanoylglycerol + PPi + H+ in the cytosol. CDP-diacylglycerol synthetase (n-C14:0) (EC 2.7.7.41), no gene assigned.
- Glycerol-3-phosphate + CDP-1,2-ditetradecanoylglycerol => CMP + Phosphatidylglycerophosphate ditetradecanoyl in the cytosol. Phosphatidylglycerol synthase (n-C14:0) (EC 2.7.8.5), no gene assigned.
- H2O + 1,2-ditetradecanoyl-sn-glycerol 3-phosphate => Phosphate + H+ + 1,2-Diacyl-sn-glycerol ditetradecanoyl in the cytosol. Phosphatidate phosphatase (n-C14:0) (EC 3.1.3.4), no gene assigned.
- 1,2-Diacyl-sn-glycerol ditetradecanoyl + UDP-glucose => UDP + Monoglucosyl-1,2 dimyristoylglycerol in the cytosol. myristoyl-UDP-glucosyltransferase (monoglucosyl), no gene assigned.
- Monoglucosyl-1,2 dimyristoylglycerol + UDP-glucose => Diglucosyl-1,2 dimyristoylglycerol + UDP in the cytosol. myristoyl-UDP-glucosyltransferase (diglucosyl), no gene assigned.
- 3 Na+ [extracellular] + H2O [extracellular] + ATP [cytosol] + 2 K+ [extracellular] => 3 Na+ [cytosol] + ADP [cytosol] + Phosphate [cytosol] + H+ [cytosol] + 2 K+ [cytosol]. Sodium Pump (EC 3.6.3.9, 7.2.2.l), no gene assigned.
- alpha-D-Ribose 5-phosphate => ribose-5-phosphate in the cytosol. rxn48508_c, no gene assigned.
- dATP + 0.5 dCTP + TTP + 0.5 dGTP + 4 ATP + H2O => DNA replication + 4 ADP + 4 Phosphate + PPi in the cytosol. DNA replication, no gene assigned.
- H2O + AIR => 2 Formate + 4 H+ + 4-Amino-5-phosphomethyl-2-methylpyrimidine in the cytosol. 4-amino-2-methyl-5-phosphomethylpyrimidine synthetase, no gene assigned.
- CoA + L-Threonine => Acetyl-CoA + Glycine + H2 in the cytosol. Threonine dehydrogenase, no gene assigned.
- Carboxybiotin-carboxyl-carrier protein + Acetyl-CoA <=> Holo-[carboxylase] + Malonyl-CoA in the cytosol. Acetyl-Coa Carboxylase (Biotin-Dependent) (EC 6.4.1.2), encoded by cgra:CGRAC_1533 or cgra:CGRAC_0637.
- ATP + H2CO3 + Holo-[carboxylase] <=> ADP + Phosphate + H+ + Carboxybiotin-carboxyl-carrier protein in the cytosol. biotin carboxylase (EC 6.3.4.14), encoded by cgra:CGRAC_0111.
- L-2-Amino-4-(hydroxymethylphosphinyl)butanoate + Acetyl-CoA <=> N-Acetylphinothricin + CoA + H+ in the cytosol. acetyl-CoA:phosphinothricin N-acetyltransferase (EC 2.3.1.183), encoded by sast:CD934_19325.
- Nitrite + 2 Cytochrome c3+ + H2O <=> 2 Cytochrome c2+ + Nitrate + 3 H+ in the cytosol. Nitrite:(acceptor) oxidoreductase (EC 1.7.99.4), encoded by cgra:CGRAC_1362.
- O2 + 4 H+ + 4 Cytochrome c2+ <=> 2 H2O + 4 Cytochrome c3+ in the cytosol. Cytochrome C Oxidase (EC 1.7.2.1, 1.9.3.1), encoded by hhy:Halhy_4875 or pspi:PS2015_32.

Genes: cgra:CGRAC_1077, cgra:CGRAC_1923, cgra:CGRAC_1076, cgra:CGRAC_1362, cgra:CGRAC_1092, cgra:CGRAC_1090, fjg:BB050_03381, ccoc:CCON33237_1784, ccv:CCV52592_2094, mit:OCO_19850, vei:Veis_0353, lagg:B0E33_10030, emi:Emin_1130, thg:TCELL_1277, barc:AOA65_1904, mfo:Metfor_0144, gem:GM21_1074, rrf:F11_01620, nba:CUN60_05185, rhj:HZY79_12550, kst:KSMBR1_2007, dal:Dalk_2742, csto:CGC58_10835, cgra:CGRAC_0119, cyp:PCC8801_3267, mbak:MSBR3_0584, tav:G4V39_10900, kst:KSMBR1_1896, cale:FDN13_13375, ade:Adeh_0571, paco:AACT_2886, gtl:EP073_00665, daf:Desaf_1648, mpz:Marpi_0688, nam:NAMH_1049, drm:Dred_1554, nmu:Nmul_A2693, esj:SJ05684_c09600, cgra:CGRAC_1128, cgra:CGRAC_1129, cgra:CGRAC_1131, cgra:CGRAC_1130, rub:GBA63_09860, cgra:CGRAC_1956, cgra:CGRAC_0128, bcz:BCE33L3128, slx:SLAV_37860, rsh:Rsph17029_3750, mls:MSLAZ_0230, cgra:CGRAC_0931, cgra:CGRAC_0948, bra:BRADO1063, kre:GWK63_08770, rpe:RPE_1761, pmob:HG718_01310, eco:b0315, hhy:Halhy_4875, pspi:PS2015_32, niy:FQ775_03470, gur:Gura_2379, cgra:CGRAC_1533, cgra:CGRAC_0637, cgra:CGRAC_1502, bfz:BAU07_07475, cgra:CGRAC_0397, bic:LMTR13_09660, bbt:BBta_1068, cgra:CGRAC_0803, marm:YQ22_15780, cgra:CGRAC_0707, cgra:CGRAC_1018, psf:PSE_3210, mbn:Mboo_1230, hyf:DTO96_101282, cgra:CGRAC_2073, cgra:CGRAC_0154, cgra:CGRAC_1335, cgra:CGRAC_1498, sua:Saut_1501, cgra:CGRAC_2063, llm:llmg_2331, cgra:CGRAC_0111, cha:CHAB381_1634, sast:CD934_19325